# Metabolic pathways - Acinetobacter yuyunsongii (part 1 of 3)
KEGG pathway ayu01100
Organism: Acinetobacter yuyunsongii (Prokaryotes > Bacteria > other Gammaproteobacteria > Acinetobacter)
Derived from the reference map by orthology, which does not show that the pathway is active here.
Only part of this genome's gene assignments is listed here.
Class: Pathway map

## beta-Oxidation (module M00087, complete in this genome)
Step 1: Palmitoyl-CoA <=> trans-Hexadec-2-enoyl-CoA. Reaction R01279.
Step 2: trans-Hexadec-2-enoyl-CoA <=> (S)-3-Hydroxyhexadecanoyl-CoA. (S)-3-Hydroxyhexadecanoyl-CoA <=> trans-Hexadec-2-enoyl-CoA + H2O (R04738, EC 4.2.1.17). Catalysed by 3-hydroxyacyl-CoA dehydrogenase / enoyl-CoA hydratase / 3-hydroxybutyryl-CoA epimerase / enoyl-CoA isomerase: fadB (ABLB98_01465).
Step 3: (S)-3-Hydroxyhexadecanoyl-CoA <=> 3-Oxopalmitoyl-CoA. (S)-3-Hydroxyhexadecanoyl-CoA + NAD+ <=> 3-Oxopalmitoyl-CoA + NADH + H+ (R04737, EC 1.1.1.35). Catalysed by 3-hydroxyacyl-CoA dehydrogenase / enoyl-CoA hydratase / 3-hydroxybutyryl-CoA epimerase / enoyl-CoA isomerase: fadB.
Step 4: 3-Oxopalmitoyl-CoA <=> Tetradecanoyl-CoA + Acetyl-CoA. Tetradecanoyl-CoA + Acetyl-CoA <=> CoA + 3-Oxopalmitoyl-CoA (R03991, EC 2.3.1.16). Catalysed by acetyl-CoA acyltransferase: fadA (ABLB98_01460).
Step 5: Tetradecanoyl-CoA <=> trans-Tetradec-2-enoyl-CoA. Reaction R03990.
Step 6: trans-Tetradec-2-enoyl-CoA <=> (S)-3-Hydroxytetradecanoyl-CoA. (S)-3-Hydroxytetradecanoyl-CoA <=> trans-Tetradec-2-enoyl-CoA + H2O (R04740, EC 4.2.1.17). Catalysed by 3-hydroxyacyl-CoA dehydrogenase / enoyl-CoA hydratase / 3-hydroxybutyryl-CoA epimerase / enoyl-CoA isomerase: fadB.
Step 7: (S)-3-Hydroxytetradecanoyl-CoA <=> 3-Oxotetradecanoyl-CoA. (S)-3-Hydroxytetradecanoyl-CoA + NAD+ <=> 3-Oxotetradecanoyl-CoA + NADH (R04739, EC 1.1.1.35). Catalysed by 3-hydroxyacyl-CoA dehydrogenase / enoyl-CoA hydratase / 3-hydroxybutyryl-CoA epimerase / enoyl-CoA isomerase: fadB.
Step 8: 3-Oxotetradecanoyl-CoA <=> Lauroyl-CoA + Acetyl-CoA. Lauroyl-CoA + Acetyl-CoA <=> CoA + 3-Oxotetradecanoyl-CoA (R03858, EC 2.3.1.16). Catalysed by acetyl-CoA acyltransferase: fadA.
Step 9: Lauroyl-CoA <=> 2-trans-Dodecenoyl-CoA. Reaction R03857.
Step 10: 2-trans-Dodecenoyl-CoA <=> (S)-3-Hydroxydodecanoyl-CoA. (S)-3-Hydroxydodecanoyl-CoA <=> 2-trans-Dodecenoyl-CoA + H2O (R04170, EC 4.2.1.17). Catalysed by 3-hydroxyacyl-CoA dehydrogenase / enoyl-CoA hydratase / 3-hydroxybutyryl-CoA epimerase / enoyl-CoA isomerase: fadB.
Step 11: (S)-3-Hydroxydodecanoyl-CoA <=> 3-Oxododecanoyl-CoA. (S)-3-Hydroxydodecanoyl-CoA + NAD+ <=> 3-Oxododecanoyl-CoA + NADH + H+ (R04741, EC 1.1.1.35). Catalysed by 3-hydroxyacyl-CoA dehydrogenase / enoyl-CoA hydratase / 3-hydroxybutyryl-CoA epimerase / enoyl-CoA isomerase: fadB.
Step 12: 3-Oxododecanoyl-CoA <=> Decanoyl-CoA + Acetyl-CoA. Decanoyl-CoA + Acetyl-CoA <=> CoA + 3-Oxododecanoyl-CoA (R04742, EC 2.3.1.16). Catalysed by acetyl-CoA acyltransferase: fadA.
Step 13: Decanoyl-CoA <=> trans-Dec-2-enoyl-CoA. Reaction R04754.
Step 14: trans-Dec-2-enoyl-CoA <=> (S)-Hydroxydecanoyl-CoA. (S)-Hydroxydecanoyl-CoA <=> trans-Dec-2-enoyl-CoA + H2O (R04744, EC 4.2.1.17). Catalysed by 3-hydroxyacyl-CoA dehydrogenase / enoyl-CoA hydratase / 3-hydroxybutyryl-CoA epimerase / enoyl-CoA isomerase: fadB.
Step 15: (S)-Hydroxydecanoyl-CoA <=> 3-Oxodecanoyl-CoA. Reaction R04743.
Step 16: 3-Oxodecanoyl-CoA <=> Octanoyl-CoA + Acetyl-CoA. Octanoyl-CoA + Acetyl-CoA <=> CoA + 3-Oxodecanoyl-CoA (R03778, EC 2.3.1.16). Catalysed by acetyl-CoA acyltransferase: fadA.
Step 17: Octanoyl-CoA <=> trans-Oct-2-enoyl-CoA. Reaction R03777.
Step 18: trans-Oct-2-enoyl-CoA <=> (S)-3-Hydroxyoctanoyl-CoA. (S)-3-Hydroxyoctanoyl-CoA <=> trans-Oct-2-enoyl-CoA + H2O (R04746, EC 4.2.1.17). Catalysed by 3-hydroxyacyl-CoA dehydrogenase / enoyl-CoA hydratase / 3-hydroxybutyryl-CoA epimerase / enoyl-CoA isomerase: fadB.
Step 19: (S)-3-Hydroxyoctanoyl-CoA <=> 3-Oxooctanoyl-CoA. (S)-3-Hydroxyoctanoyl-CoA + NAD+ <=> 3-Oxooctanoyl-CoA + NADH + H+ (R04745, EC 1.1.1.35). Catalysed by 3-hydroxyacyl-CoA dehydrogenase / enoyl-CoA hydratase / 3-hydroxybutyryl-CoA epimerase / enoyl-CoA isomerase: fadB.
Step 20: 3-Oxooctanoyl-CoA <=> Hexanoyl-CoA + Acetyl-CoA. Hexanoyl-CoA + Acetyl-CoA <=> CoA + 3-Oxooctanoyl-CoA (R04747, EC 2.3.1.16). Catalysed by acetyl-CoA acyltransferase: fadA.
Step 21: Hexanoyl-CoA <=> trans-Hex-2-enoyl-CoA. Reaction R04751.
Step 22: trans-Hex-2-enoyl-CoA <=> (S)-Hydroxyhexanoyl-CoA. (S)-Hydroxyhexanoyl-CoA <=> trans-Hex-2-enoyl-CoA + H2O (R04749, EC 4.2.1.17). Catalysed by 3-hydroxyacyl-CoA dehydrogenase / enoyl-CoA hydratase / 3-hydroxybutyryl-CoA epimerase / enoyl-CoA isomerase: fadB.
Step 23: (S)-Hydroxyhexanoyl-CoA <=> 3-Oxohexanoyl-CoA. (S)-Hydroxyhexanoyl-CoA + NAD+ <=> 3-Oxohexanoyl-CoA + NADH + H+ (R04748, EC 1.1.1.35). Catalysed by 3-hydroxyacyl-CoA dehydrogenase / enoyl-CoA hydratase / 3-hydroxybutyryl-CoA epimerase / enoyl-CoA isomerase: fadB.
Step 24: 3-Oxohexanoyl-CoA <=> Butanoyl-CoA + Acetyl-CoA. Acetyl-CoA + Butanoyl-CoA <=> CoA + 3-Oxohexanoyl-CoA (R01177, EC 2.3.1.16). Catalysed by acetyl-CoA acyltransferase: fadA.
Step 25: Butanoyl-CoA <=> Crotonoyl-CoA. Reaction R01175.
Step 26: Crotonoyl-CoA <=> (S)-3-Hydroxybutanoyl-CoA. (S)-3-Hydroxybutanoyl-CoA <=> Crotonoyl-CoA + H2O (R03026, EC 4.2.1.17). Catalysed by 3-hydroxyacyl-CoA dehydrogenase / enoyl-CoA hydratase / 3-hydroxybutyryl-CoA epimerase / enoyl-CoA isomerase: fadB.
Step 27: (S)-3-Hydroxybutanoyl-CoA <=> Acetoacetyl-CoA. (S)-3-Hydroxybutanoyl-CoA + NAD+ <=> Acetoacetyl-CoA + NADH + H+ (R01975, EC 1.1.1.35). Catalysed by 3-hydroxyacyl-CoA dehydrogenase / enoyl-CoA hydratase / 3-hydroxybutyryl-CoA epimerase / enoyl-CoA isomerase: fadB.
Step 28: Acetoacetyl-CoA <=> Acetyl-CoA. 2 Acetyl-CoA <=> CoA + Acetoacetyl-CoA (R00238, EC 2.3.1.16). Catalysed by acetyl-CoA acyltransferase: fadA.

## De novo purine biosynthesis, PRPP + glutamine => IMP (module M00048, complete in this genome)
Step 1: 5-Phospho-alpha-D-ribose 1-diphosphate + L-Glutamine <=> 5-Phosphoribosylamine. 5-Phosphoribosylamine + Diphosphate + L-Glutamate <=> L-Glutamine + 5-Phospho-alpha-D-ribose 1-diphosphate + H2O (R01072, EC 2.4.2.14). Catalysed by amidophosphoribosyltransferase: purF (ABLB98_08260).
Step 2: 5-Phosphoribosylamine <=> 5'-Phosphoribosylglycinamide. Reaction R04144.
Step 3: 5'-Phosphoribosylglycinamide <=> 5'-Phosphoribosyl-N-formylglycinamide. Reaction R04325 or R06974.
Step 4: 5'-Phosphoribosyl-N-formylglycinamide <=> 2-(Formamido)-N1-(5'-phosphoribosyl)acetamidine. ATP + 5'-Phosphoribosyl-N-formylglycinamide + L-Glutamine + H2O <=> ADP + Orthophosphate + 2-(Formamido)-N1-(5'-phosphoribosyl)acetamidine + L-Glutamate (R04463, EC 6.3.5.3). Catalysed by phosphoribosylformylglycinamidine synthase: purL (ABLB98_09250).
Step 5: 2-(Formamido)-N1-(5'-phosphoribosyl)acetamidine <=> Aminoimidazole ribotide. ATP + 2-(Formamido)-N1-(5'-phosphoribosyl)acetamidine <=> ADP + Orthophosphate + Aminoimidazole ribotide (R04208, EC 6.3.3.1). Catalysed by phosphoribosylformylglycinamidine cyclo-ligase: purM (ABLB98_09355).
Step 6: Aminoimidazole ribotide <=> 5-Carboxyamino-1-(5-phospho-D-ribosyl)imidazole. Reaction R07404.
Step 7: 5-Carboxyamino-1-(5-phospho-D-ribosyl)imidazole <=> 1-(5-Phospho-D-ribosyl)-5-amino-4-imidazolecarboxylate. Reaction R07405.
Step 8: 1-(5-Phospho-D-ribosyl)-5-amino-4-imidazolecarboxylate <=> 1-(5'-Phosphoribosyl)-5-amino-4-(N-succinocarboxamide)-imidazole. ATP + 1-(5-Phospho-D-ribosyl)-5-amino-4-imidazolecarboxylate + L-Aspartate <=> ADP + Orthophosphate + 1-(5'-Phosphoribosyl)-5-amino-4-(N-succinocarboxamide)-imidazole (R04591, EC 6.3.2.6). Catalysed by phosphoribosylaminoimidazole-succinocarboxamide synthase: purC (ABLB98_13785).
Step 9: 1-(5'-Phosphoribosyl)-5-amino-4-(N-succinocarboxamide)-imidazole <=> 1-(5'-Phosphoribosyl)-5-amino-4-imidazolecarboxamide. 1-(5'-Phosphoribosyl)-5-amino-4-(N-succinocarboxamide)-imidazole <=> Fumarate + 1-(5'-Phosphoribosyl)-5-amino-4-imidazolecarboxamide (R04559, EC 4.3.2.2). Catalysed by adenylosuccinate lyase: purB (ABLB98_05245).
Step 10: 1-(5'-Phosphoribosyl)-5-amino-4-imidazolecarboxamide <=> 1-(5'-Phosphoribosyl)-5-formamido-4-imidazolecarboxamide. 10-Formyltetrahydrofolate + 1-(5'-Phosphoribosyl)-5-amino-4-imidazolecarboxamide <=> Tetrahydrofolate + 1-(5'-Phosphoribosyl)-5-formamido-4-imidazolecarboxamide (R04560, EC 2.1.2.3). Catalysed by phosphoribosylaminoimidazolecarboxamide formyltransferase / IMP cyclohydrolase: purH (ABLB98_08935).
Step 11: 1-(5'-Phosphoribosyl)-5-formamido-4-imidazolecarboxamide <=> IMP. IMP + H2O <=> 1-(5'-Phosphoribosyl)-5-formamido-4-imidazolecarboxamide (R01127, EC 3.5.4.10). Catalysed by phosphoribosylaminoimidazolecarboxamide formyltransferase / IMP cyclohydrolase: purH.

## Lysine biosynthesis, succinyl-DAP pathway, aspartate => lysine (module M00016, complete in this genome)
Step 1: L-Aspartate <=> 4-Phospho-L-aspartate. Reaction R00480.
Step 2: 4-Phospho-L-aspartate <=> L-Aspartate 4-semialdehyde. L-Aspartate 4-semialdehyde + Orthophosphate + NADP+ <=> 4-Phospho-L-aspartate + NADPH + H+ (R02291, EC 1.2.1.11). Catalysed by aspartate-semialdehyde dehydrogenase: asd (ABLB98_02130).
Step 3: L-Aspartate 4-semialdehyde <=> (2S,4S)-4-Hydroxy-2,3,4,5-tetrahydrodipicolinate. Reaction R10147.
Step 4: (2S,4S)-4-Hydroxy-2,3,4,5-tetrahydrodipicolinate <=> 2,3,4,5-Tetrahydrodipicolinate. 2,3,4,5-Tetrahydrodipicolinate + NAD+ + H2O <=> (2S,4S)-4-Hydroxy-2,3,4,5-tetrahydrodipicolinate + NADH + H+ (R04198, EC 1.17.1.8). Catalysed by 4-hydroxy-tetrahydrodipicolinate reductase: dapB (ABLB98_13880). Alternatively: 2,3,4,5-Tetrahydrodipicolinate + NADP+ + H2O <=> (2S,4S)-4-Hydroxy-2,3,4,5-tetrahydrodipicolinate + NADPH + H+ (R04199, EC 1.17.1.8). Catalysed by 4-hydroxy-tetrahydrodipicolinate reductase: dapB.
Step 5: 2,3,4,5-Tetrahydrodipicolinate <=> N-Succinyl-2-L-amino-6-oxoheptanedioate. Succinyl-CoA + 2,3,4,5-Tetrahydrodipicolinate + H2O <=> CoA + N-Succinyl-2-L-amino-6-oxoheptanedioate (R04365, EC 2.3.1.117). Catalysed by 2,3,4,5-tetrahydropyridine-2,6-dicarboxylate N-succinyltransferase: dapD (ABLB98_09195).
Step 6: N-Succinyl-2-L-amino-6-oxoheptanedioate <=> N-Succinyl-LL-2,6-diaminoheptanedioate. Reaction R04475.
Step 7: N-Succinyl-LL-2,6-diaminoheptanedioate <=> LL-2,6-Diaminoheptanedioate. N-Succinyl-LL-2,6-diaminoheptanedioate + H2O <=> Succinate + LL-2,6-Diaminoheptanedioate (R02734, EC 3.5.1.18). Catalysed by succinyl-diaminopimelate desuccinylase: dapE (ABLB98_10595).
Step 8: LL-2,6-Diaminoheptanedioate <=> meso-2,6-Diaminoheptanedioate (R02735, EC 5.1.1.7). Catalysed by diaminopimelate epimerase: dapF (ABLB98_09490).
Step 9: meso-2,6-Diaminoheptanedioate <=> L-Lysine. Reaction R00451.

## Methylcitrate cycle (module M00982, complete in this genome)
Step 1: Oxaloacetate + Propanoyl-CoA <=> 2-Methylcitrate. 2-Methylcitrate + CoA <=> Propanoyl-CoA + Oxaloacetate + H2O (R00931, EC 2.3.3.5). Catalysed by 2-methylcitrate synthase: prpC (ABLB98_00395).
Step 2: 2-Methylcitrate <=> 2-Methyl-trans-aconitate. 2-Methylcitrate <=> 2-Methyl-trans-aconitate + H2O (R11263, EC 4.2.1.117). Catalysed by 2-methylcitrate dehydratase (2-methyl-trans-aconitate forming): acnD (ABLB98_00400).
Step 3: 2-Methyl-trans-aconitate <=> (Z)-But-2-ene-1,2,3-tricarboxylate (R11264, EC 5.3.3.-). Catalysed by 2-methylaconitate isomerase: prpF (ABLB98_10325).
Step 4: (Z)-But-2-ene-1,2,3-tricarboxylate <=> (2S,3R)-3-Hydroxybutane-1,2,3-tricarboxylate. Reaction R04425.
Step 5: (2S,3R)-3-Hydroxybutane-1,2,3-tricarboxylate <=> Succinate. (2S,3R)-3-Hydroxybutane-1,2,3-tricarboxylate <=> Pyruvate + Succinate (R00409, EC 4.1.3.30). Catalysed by methylisocitrate lyase: prpB (ABLB98_00390).
Step 6: Succinate <=> Fumarate. Quinone + Succinate <=> Hydroquinone + Fumarate (R02164, EC 1.3.5.1). Catalysed by succinate dehydrogenase flavoprotein subunit: sdhA (ABLB98_10050); succinate dehydrogenase membrane anchor subunit: sdhD (ABLB98_10055).
Step 7: Fumarate <=> (S)-Malate. (S)-Malate <=> Fumarate + H2O (R01082, EC 4.2.1.2). Catalysed by fumarate hydratase, class II: fumC (ABLB98_06815).
Step 8: (S)-Malate <=> Oxaloacetate. Reaction R00342 or R00361.

## Citrate cycle, first carbon oxidation, oxaloacetate => 2-oxoglutarate (module M00010, complete in this genome)
Step 1: Oxaloacetate + Acetyl-CoA <=> Citrate. Citrate + CoA <=> Acetyl-CoA + H2O + Oxaloacetate (R00351, EC 2.3.3.1, 2.3.3.5). Catalysed by citrate synthase: gltA (ABLB98_10065); 2-methylcitrate synthase: prpC.
Step 2: Citrate <=> Isocitrate. Reaction R01325 then R01900 or R01324.
Step 3: Isocitrate <=> 2-Oxoglutarate. Isocitrate + NADP+ <=> Oxalosuccinate + NADPH + H+ (R01899, EC 1.1.1.42). Catalysed by isocitrate dehydrogenase: icd (ABLB98_04140). Then: Oxalosuccinate <=> 2-Oxoglutarate + CO2 (R00268, EC 1.1.1.42). Catalysed by isocitrate dehydrogenase: icd. Alternatively: Isocitrate + NADP+ <=> 2-Oxoglutarate + CO2 + NADPH + H+ (R00267, EC 1.1.1.42). Catalysed by isocitrate dehydrogenase: icd.

## Citrate cycle, second carbon oxidation, 2-oxoglutarate => oxaloacetate (module M00011, complete in this genome)
Step 1: 2-Oxoglutarate + Enzyme N6-(lipoyl)lysine => [Dihydrolipoyllysine-residue succinyltransferase] S-succinyldihydrolipoyllysine. Reaction R00621 then R03316 or R01700.
Step 2: [Dihydrolipoyllysine-residue succinyltransferase] S-succinyldihydrolipoyllysine => Succinyl-CoA + Enzyme N6-(dihydrolipoyl)lysine. Succinyl-CoA + Enzyme N6-(dihydrolipoyl)lysine <=> CoA + [Dihydrolipoyllysine-residue succinyltransferase] S-succinyldihydrolipoyllysine (R02570, EC 2.3.1.61). Catalysed by 2-oxoglutarate dehydrogenase E2 component (dihydrolipoamide succinyltransferase): odhB (ABLB98_10035).
Step 3: Enzyme N6-(dihydrolipoyl)lysine <=> Enzyme N6-(lipoyl)lysine. Enzyme N6-(dihydrolipoyl)lysine + NAD+ <=> Enzyme N6-(lipoyl)lysine + NADH + H+ (R07618, EC 1.8.1.4). Catalysed by dihydrolipoyl dehydrogenase: lpdA (ABLB98_10030).
Step 4: Succinyl-CoA <=> Succinate. ATP + Succinate + CoA <=> ADP + Orthophosphate + Succinyl-CoA (R00405, EC 6.2.1.5). Catalysed by succinyl-CoA synthetase alpha subunit: sucD (ABLB98_10020); succinyl-CoA synthetase beta subunit: sucC (ABLB98_10025).
Step 5: Succinate <=> Fumarate. Reaction R02164 (sdhA, sdhD), as in step 6 of module M00982.
Step 6: Fumarate <=> (S)-Malate. Reaction R01082 (fumC), as in step 7 of module M00982.
Step 7: (S)-Malate <=> Oxaloacetate. Reaction R00342 or R00361.

## Pentose phosphate pathway, non-oxidative phase, fructose-6P => ribose-5P (module M00007, complete in this genome)
Step 1: D-Fructose 6-phosphate + D-Glyceraldehyde 3-phosphate <=> D-Erythrose 4-phosphate + D-Xylulose 5-phosphate (R01067, EC 2.2.1.1). Catalysed by transketolase: tkt (ABLB98_06390).
Step 2: D-Erythrose 4-phosphate + D-Fructose 6-phosphate <=> Sedoheptulose 7-phosphate + D-Glyceraldehyde 3-phosphate. Sedoheptulose 7-phosphate + D-Glyceraldehyde 3-phosphate <=> D-Erythrose 4-phosphate + D-Fructose 6-phosphate (R08575, EC 2.2.1.2). Catalysed by transaldolase: tal (ABLB98_08500).
Step 3: Sedoheptulose 7-phosphate + D-Glyceraldehyde 3-phosphate <=> D-Ribose 5-phosphate + D-Xylulose 5-phosphate (R01641, EC 2.2.1.1). Catalysed by transketolase: tkt.
Step 4: D-Xylulose 5-phosphate <=> D-Ribulose 5-phosphate. Reaction R01529.
Step 5: D-Ribulose 5-phosphate <=> D-Ribose 5-phosphate. D-Ribose 5-phosphate <=> D-Ribulose 5-phosphate (R01056, EC 5.3.1.6). Catalysed by ribose 5-phosphate isomerase A: rpiA (ABLB98_07415).

## Isoleucine biosynthesis, threonine => 2-oxobutanoate => isoleucine (module M00570, complete in this genome)
Step 1: L-Threonine <=> 2-Oxobutanoate. L-Threonine <=> 2-Oxobutanoate + Ammonia (R00996, EC 4.3.1.19). Catalysed by threonine dehydratase: ilvA (ABLB98_07420).
Step 2: 2-Oxobutanoate <=> (S)-2-Aceto-2-hydroxybutanoate. Pyruvate + 2-Oxobutanoate <=> (S)-2-Aceto-2-hydroxybutanoate + CO2 (R08648, EC 2.2.1.6). Catalysed by acetolactate synthase I/III small subunit: ilvN (ABLB98_02275).
Step 3: (S)-2-Aceto-2-hydroxybutanoate <=> (R)-3-Hydroxy-3-methyl-2-oxopentanoate (R05069, EC 1.1.1.86). Catalysed by ketol-acid reductoisomerase: ilvC (ABLB98_02280).
Step 4: (R)-3-Hydroxy-3-methyl-2-oxopentanoate => (R)-2,3-Dihydroxy-3-methylpentanoate. (R)-2,3-Dihydroxy-3-methylpentanoate + NADP+ <=> (R)-3-Hydroxy-3-methyl-2-oxopentanoate + NADPH + H+ (R05068, EC 1.1.1.86). Catalysed by ketol-acid reductoisomerase: ilvC.
Step 5: (R)-2,3-Dihydroxy-3-methylpentanoate <=> (S)-3-Methyl-2-oxopentanoic acid. Reaction R05070.
Step 6: (S)-3-Methyl-2-oxopentanoic acid <=> L-Isoleucine. Reaction R02199.

## Pyrimidine deoxyribonucleotide biosynthesis, UDP => dTTP (module M00938, complete in this genome)
Step 1: UDP <=> dUDP. Reaction R02018.
Step 2: dUDP <=> dUTP. ATP + dUDP <=> ADP + dUTP (R02331, EC 2.7.4.6). Catalysed by nucleoside-diphosphate kinase: ndk (ABLB98_11220).
Step 3: dUTP <=> dUMP. dUTP + H2O <=> dUMP + Diphosphate (R02100, EC 3.6.1.23). Catalysed by dUTP diphosphatase: dut (ABLB98_03670).
Step 4: dUMP <=> dTMP. Reaction R02101 or R06613.
Step 5: dTMP <=> dTDP. ATP + dTMP <=> ADP + dTDP (R02094, EC 2.7.4.9). Catalysed by dTMP kinase: tmk (ABLB98_09145).
Step 6: dTDP <=> dTTP. ATP + dTDP <=> ADP + dTTP (R02093, EC 2.7.4.6). Catalysed by nucleoside-diphosphate kinase: ndk.

## Tryptophan biosynthesis, chorismate => tryptophan (module M00023, complete in this genome)
Step 1: Chorismate <=> Anthranilate. Chorismate + Ammonia <=> Anthranilate + Pyruvate + H2O (R00985, EC 4.1.3.27). Catalysed by anthranilate synthase component I: trpE (ABLB98_01310). Alternatively: Chorismate + L-Glutamine <=> Anthranilate + Pyruvate + L-Glutamate (R00986, EC 4.1.3.27). Catalysed by anthranilate synthase component I: trpE.
Step 2: Anthranilate <=> N-(5-Phospho-D-ribosyl)anthranilate. Reaction R01073.
Step 3: N-(5-Phospho-D-ribosyl)anthranilate <=> 1-(2-Carboxyphenylamino)-1-deoxy-D-ribulose 5-phosphate. Reaction R03509.
Step 4: 1-(2-Carboxyphenylamino)-1-deoxy-D-ribulose 5-phosphate <=> Indoleglycerol phosphate. Reaction R03508.
Step 5: Indoleglycerol phosphate <=> L-Tryptophan. L-Serine + Indoleglycerol phosphate <=> L-Tryptophan + D-Glyceraldehyde 3-phosphate + H2O (R02722, EC 4.2.1.20). Catalysed by tryptophan synthase alpha chain: trpA (ABLB98_10895).

## Arginine biosynthesis, ornithine => arginine (module M00844, complete in this genome)
Step 1: Carbamoyl phosphate + L-Ornithine <=> L-Citrulline. Carbamoyl phosphate + L-Ornithine <=> Orthophosphate + L-Citrulline (R01398, EC 2.1.3.3). Catalysed by ornithine carbamoyltransferase: argF (ABLB98_06845).
Step 2: L-Citrulline + L-Aspartate <=> N-(L-Arginino)succinate. ATP + L-Citrulline + L-Aspartate <=> AMP + Diphosphate + N-(L-Arginino)succinate (R01954, EC 6.3.4.5). Catalysed by argininosuccinate synthase: argG (ABLB98_05515).
Step 3: N-(L-Arginino)succinate <=> L-Arginine + Fumarate. N-(L-Arginino)succinate <=> Fumarate + L-Arginine (R01086, EC 4.3.2.1). Catalysed by argininosuccinate lyase: argH (ABLB98_01235).

## UDP-GlcNAc biosynthesis, prokaryotes, Fru-6P => UDP-GlcNAc (module M00909, complete in this genome)
Step 1: D-Fructose 6-phosphate <=> D-Glucosamine 6-phosphate. L-Glutamine + D-Fructose 6-phosphate <=> L-Glutamate + D-Glucosamine 6-phosphate (R00768, EC 2.6.1.16). Catalysed by glutamine---fructose-6-phosphate transaminase (isomerizing): glmS (ABLB98_13755).
Step 2: D-Glucosamine 6-phosphate <=> alpha-D-Glucosamine 1-phosphate. Reaction R02060.
Step 3: alpha-D-Glucosamine 1-phosphate <=> N-Acetyl-alpha-D-glucosamine 1-phosphate. Acetyl-CoA + alpha-D-Glucosamine 1-phosphate <=> CoA + N-Acetyl-alpha-D-glucosamine 1-phosphate (R05332, EC 2.3.1.157). Catalysed by bifunctional UDP-N-acetylglucosamine pyrophosphorylase / glucosamine-1-phosphate N-acetyltransferase: glmU (ABLB98_13750).
Step 4: N-Acetyl-alpha-D-glucosamine 1-phosphate <=> UDP-N-acetyl-alpha-D-glucosamine. UTP + N-Acetyl-alpha-D-glucosamine 1-phosphate <=> Diphosphate + UDP-N-acetyl-alpha-D-glucosamine (R00416, EC 2.7.7.23). Catalysed by bifunctional UDP-N-acetylglucosamine pyrophosphorylase / glucosamine-1-phosphate N-acetyltransferase: glmU.

## Cysteine biosynthesis, serine => cysteine (module M00021, complete in this genome)
Step 1: L-Serine <=> O-Acetyl-L-serine. L-Serine + Acetyl-CoA <=> O-Acetyl-L-serine + CoA (R00586, EC 2.3.1.30). Catalysed by serine O-acetyltransferase: cysE (ABLB98_08195).
Step 2: O-Acetyl-L-serine + Hydrogen sulfide <=> L-Cysteine. O-Acetyl-L-serine + Hydrogen sulfide <=> L-Cysteine + Acetate (R00897, EC 2.5.1.47). Catalysed by cysteine synthase: cysK (ABLB98_00880).

## Adenine ribonucleotide biosynthesis, IMP => ADP,ATP (module M00049, complete in this genome)
Step 1: IMP <=> N6-(1,2-Dicarboxyethyl)-AMP. Reaction R01135.
Step 2: N6-(1,2-Dicarboxyethyl)-AMP <=> AMP. N6-(1,2-Dicarboxyethyl)-AMP <=> Fumarate + AMP (R01083, EC 4.3.2.2). Catalysed by adenylosuccinate lyase: purB.
Step 3: AMP => ADP. Reaction R00127 or R00333.
Step 4: ADP <=> ATP. ATP + NDP <=> ADP + Nucleoside triphosphate (R00331, EC 2.7.4.6). Catalysed by nucleoside-diphosphate kinase: ndk.

## Glutathione biosynthesis, glutamate => glutathione (module M00118, complete in this genome)
Step 1: L-Glutamate <=> gamma-L-Glutamyl-L-cysteine. ATP + L-Glutamate + L-Cysteine <=> ADP + Orthophosphate + gamma-L-Glutamyl-L-cysteine (R00894, EC 6.3.2.2). Catalysed by glutamate---cysteine ligase: gshA (ABLB98_13630).
Step 2: gamma-L-Glutamyl-L-cysteine <=> Glutathione. ATP + gamma-L-Glutamyl-L-cysteine + Glycine <=> ADP + Orthophosphate + Glutathione (R00497, EC 6.3.2.3). Catalysed by glutathione synthase: gshB (ABLB98_13490).

## Proline degradation, proline => glutamate (module M00970, complete in this genome)
Step 1: L-Proline <=> (S)-1-Pyrroline-5-carboxylate. L-Proline + Quinone <=> (S)-1-Pyrroline-5-carboxylate + Hydroquinone (R01253, EC 1.5.5.2). Catalysed by RHH-type transcriptional regulator, proline utilization regulon repressor / proline dehydrogenase / delta 1-pyrroline-5-carboxylate dehydrogenase: putA (ABLB98_06435).
Step 2: (S)-1-Pyrroline-5-carboxylate <=> L-Glutamate 5-semialdehyde. L-Glutamate 5-semialdehyde <=> (S)-1-Pyrroline-5-carboxylate + H2O (R03314). Non-enzymatic.
Step 3: L-Glutamate 5-semialdehyde <=> L-Glutamate. L-Glutamate 5-semialdehyde + NADP+ + H2O <=> L-Glutamate + NADPH + H+ (R13148, EC 1.2.1.88). Catalysed by RHH-type transcriptional regulator, proline utilization regulon repressor / proline dehydrogenase / delta 1-pyrroline-5-carboxylate dehydrogenase: putA.

## Heme biosynthesis, plants and bacteria, glutamate => heme (module M00121, partly present)
Step 1: L-Glutamate <=> L-Glutamyl-tRNA(Glu). tRNA(Glu) + L-Glutamate + ATP <=> L-Glutamyl-tRNA(Glu) + Diphosphate + AMP (R05578, EC 6.1.1.17). Catalysed by glutamyl-tRNA synthetase: gltX (ABLB98_12915).
Step 2: L-Glutamyl-tRNA(Glu) <=> (S)-4-Amino-5-oxopentanoate. L-Glutamyl-tRNA(Glu) + NADPH + H+ <=> (S)-4-Amino-5-oxopentanoate + tRNA(Glu) + NADP+ (R04109, EC 1.2.1.70). Catalysed by glutamyl-tRNA reductase: hemA (ABLB98_03465).
Step 3: (S)-4-Amino-5-oxopentanoate <=> 5-Aminolevulinate. Reaction R02272.
Step 4: 5-Aminolevulinate <=> Porphobilinogen. 2 5-Aminolevulinate <=> Porphobilinogen + 2 H2O (R00036, EC 4.2.1.24). Catalysed by porphobilinogen synthase: hemB (ABLB98_03770).
Step 5: Porphobilinogen <=> Hydroxymethylbilane. 4 Porphobilinogen + H2O <=> Hydroxymethylbilane + 4 Ammonia (R00084, EC 2.5.1.61). Catalysed by hydroxymethylbilane synthase: hemC (ABLB98_01250).
Step 6: Hydroxymethylbilane <=> Uroporphyrinogen III. Reaction R03165.
Step 7: Uroporphyrinogen III <=> Coproporphyrinogen III. Uroporphyrinogen III <=> Coproporphyrinogen III + 4 CO2 (R03197, EC 4.1.1.37). Catalysed by uroporphyrinogen decarboxylase: hemE (ABLB98_04545).
Step 8: Coproporphyrinogen III <=> Protoporphyrinogen IX. Coproporphyrinogen III + Oxygen <=> Protoporphyrinogen IX + 2 CO2 + 2 H2O (R03220, EC 1.3.3.3). Catalysed by coproporphyrinogen III oxidase: hemF (ABLB98_12470).
Step 9: Protoporphyrinogen IX <=> Protoporphyrin. Reaction R03222 or R09489 or R12605.
Step 10: Protoporphyrin <=> Heme. Reaction R00310.

## Siroheme biosynthesis, glutamyl-tRNA => siroheme (module M00846, partly present)
Step 1: L-Glutamyl-tRNA(Glu) <=> (S)-4-Amino-5-oxopentanoate. Reaction R04109 (hemA), as in step 2 of module M00121.
Step 2: (S)-4-Amino-5-oxopentanoate <=> 5-Aminolevulinate. Reaction R02272.
Step 3: 5-Aminolevulinate <=> Porphobilinogen. Reaction R00036 (hemB), as in step 4 of module M00121.
Step 4: Porphobilinogen <=> Hydroxymethylbilane. Reaction R00084 (hemC), as in step 5 of module M00121.
Step 5: Hydroxymethylbilane <=> Uroporphyrinogen III. Reaction R03165.
Step 6: Uroporphyrinogen III <=> Precorrin 2. 2 S-Adenosyl-L-methionine + Uroporphyrinogen III <=> 2 S-Adenosyl-L-homocysteine + Precorrin 2 (R03194, EC 2.1.1.107). Catalysed by uroporphyrin-III C-methyltransferase / precorrin-2 dehydrogenase / sirohydrochlorin ferrochelatase: cysG (ABLB98_10150).
Step 7: Precorrin 2 <=> Sirohydrochlorin. Precorrin 2 + NAD+ <=> Sirohydrochlorin + NADH + H+ (R03947, EC 1.3.1.76). Catalysed by uroporphyrin-III C-methyltransferase / precorrin-2 dehydrogenase / sirohydrochlorin ferrochelatase: cysG.
Step 8: Sirohydrochlorin <=> Siroheme. Siroheme + 2 H+ <=> Fe2+ + Sirohydrochlorin (R02864, EC 4.99.1.4). Catalysed by uroporphyrin-III C-methyltransferase / precorrin-2 dehydrogenase / sirohydrochlorin ferrochelatase: cysG.

## Deoxyribonucleotide biosynthesis, ADP/GDP/CDP/UDP => dATP/dGTP/dCTP/dUTP (module M00053, partly present)
Step 1: ADP <=> dADP. Reaction R02017.
Step 2: dADP <=> dATP. ATP + dADP <=> ADP + dATP (R01137, EC 2.7.4.6). Catalysed by nucleoside-diphosphate kinase: ndk.
Step 3: New starting compound: GDP <=> dGDP. Reaction R02019.
Step 4: dGDP <=> dGTP. ATP + dGDP <=> ADP + dGTP (R01857, EC 2.7.4.6). Catalysed by nucleoside-diphosphate kinase: ndk.
Step 5: New starting compound: CDP <=> dCDP. Reaction R02024.
Step 6: dCDP <=> dCTP. ATP + dCDP <=> ADP + dCTP (R02326, EC 2.7.4.6). Catalysed by nucleoside-diphosphate kinase: ndk.
Step 7: New starting compound: UDP <=> dUDP. Reaction R02018.
Step 8: dUDP <=> dUTP. Reaction R02331 (ndk), as in step 2 of module M00938.

## Pyridoxal phosphate biosynthesis, erythrose-4P => pyridoxal-P (module M00124, partly present)
Step 1: D-Erythrose 4-phosphate <=> 4-Phospho-D-erythronate. Reaction R01825.
